One subsystem of AGORA2 Escherichia coli P0301867 3, a genome-scale metabolic model of Escherichia coli P0301867 3, version 2.01: 30 reactions and 21 genes.

- D-Arabinose 5-phosphate + H2O + Phosphoenolpyruvate <-> 3-Deoxy-D-manno-octulosonate 8-phosphate + phosphate in the cytosol. 3-deoxy-D-manno-octulosonic-acid 8-phosphate synthease, reversible (EC 2.5.1.55), encoded by ECP03018673_RS06540.
- H2O + 3-Deoxy-D-manno-octulosonate 8-phosphate -> 3-Deoxy-D-manno-2-octulosonate + phosphate in the cytosol. 3-deoxy-manno-octulosonate-8-phosphatase (EC 3.1.3.45), encoded by ECP03018673_RS18065.
- CTP + 3-Deoxy-D-manno-2-octulosonate -> CMP-3-deoxy-D-manno-octulosonate + Diphosphate in the cytosol. 3-deoxy-manno-octulosonate cytidylyltransferase (EC 2.7.7.38), encoded by ECP03018673_RS05020.
- CMP-3-deoxy-D-manno-octulosonate + KDO-lipid IV(A) <-> CMP + H+ + KDO(2)-lipid IV(A) in the cytosol. 3-deoxy-D-manno-octulosonic acid transferase (EC 2.4.99.13), no gene assigned.
- Dodecanoyl-ACP (n-C12:0ACP) + KDO(2)-lipid IV(A) -> acyl carrier protein + KDO(2)-lipid IV(A) with laurate in the cytosol. Endotoxin Synthesis (lauroyl transferase) (EC 2.3.1.-), encoded by ECP03018673_RS10575 or ECP03018673_RS13320 or ECP03018673_RS05760.
- KDO(2)-lipid IV(A) with laurate + Myristoyl-ACP (n-C14:0ACP) -> acyl carrier protein + KDO(2)-lipid (A) in the cytosol. Endotoxin Synthesis (myristoyl transferase) (EC 2.3.1.-), no gene assigned.
- ADP-L-glycero-D-manno-heptose + KDO(2)-lipid (A) -> ADP + H+ + heptosyl-kdo2-lipidA in the cytosol. heptosyltransferase I (LPS core synthesis) (EC 2.4.1.-), encoded by ECP03018673_RS20330.
- ADP-L-glycero-D-manno-heptose + heptosyl-kdo2-lipidA -> ADP + H+ + heptosyl-heptosyl-kdo2-lipidA in the cytosol. heptosyltransferase II (LPS core synthesis) (EC 2.4.1.-), encoded by ECP03018673_RS20325.
- ATP + heptosyl-heptosyl-kdo2-lipidA -> ADP + H+ + phospho-heptosyl-heptosyl-kdo2-lipidA in the cytosol. LPS heptose kinase I (LPS core synthesis) (EC 2.7.1.166), encoded by ECP03018673_RS20365.
- ADP-L-glycero-D-manno-heptose + phospho-heptosyl-heptosyl-kdo2-lipidA -> ADP + H+ + heptosyl-phospho-heptosyl-heptosyl-kdo2-lipidA in the cytosol. heptosyltransferase III (LPS core synthesis) (EC 2.4.1.-), encoded by ECP03018673_RS20375.
- ATP + heptosyl-phospho-heptosyl-heptosyl-kdo2-lipidA -> ADP + H+ + phospho-heptosyl-phospho-heptosyl-heptosyl-kdo2-lipidA in the cytosol. LPS heptose kinase II (LPS core synthesis) (EC 2.7.1.167), encoded by ECP03018673_RS20350.
- CMP-3-deoxy-D-manno-octulosonate + phospho-heptosyl-phospho-heptosyl-heptosyl-kdo2-lipidA -> CMP + H+ + kdo-phospho-heptosyl-phospho-heptosyl-heptosyl-kdo2-lipidA in the cytosol. 3-deoxy-D-manno-octulosonic acid transferase III (LPS core biosynthesis) (EC 2.4.99.12), no gene assigned.
- dTDP-L-rhamnose + kdo-phospho-heptosyl-phospho-heptosyl-heptosyl-kdo2-lipidA -> dTDP + H+ + inner core oligosaccharide lipid A (E coli) in the cytosol. rhamnosyltransferase I (LPS core biosynthesis) (EC 2.4.1.-), no gene assigned.
- inner core oligosaccharide lipid A (E coli) + UDPglucose -> glucosyl-inner core oligosaccharide lipid A + H+ + UDP in the cytosol. glucosyltransferase I (LPS core synthesis) (EC 2.4.1.-), encoded by ECP03018673_RS20370.
- glucosyl-inner core oligosaccharide lipid A + UDPglucose -> galactosyl-glucosyl-inner core oligosaccharide lipid A + H+ + UDP in the cytosol. galactosyltransferase I (LPS core synthesis) (EC 2.4.1.-), no gene assigned.
- galactosyl-glucosyl-inner core oligosaccharide lipid A + UDPglucose -> glucosyl-galactosyl-glucosyl-inner core oligosaccharide lipid A + H+ + UDP in the cytosol. glucosyltransferase II (LPS core synthesis) (EC 2.4.1.-), no gene assigned.
- glucosyl-galactosyl-glucosyl-inner core oligosaccharide lipid A + UDPglucose -> glucosyl-glucosyl-galactosyl-glucosyl-inner core oligosaccharide lipid A + H+ + UDP in the cytosol. glucosyltransferase III (LPS core synthesis) (EC 2.4.1.-), encoded by ECP03018673_RS20345.
- ADP-L-glycero-D-manno-heptose + glucosyl-glucosyl-galactosyl-glucosyl-inner core oligosaccharide lipid A -> ADP + core oligosaccharide lipid A + H+ in the cytosol. heptosyltransferase IV (LPS core synthesis) (EC 2.4.1.56), no gene assigned.
- CMP-3-deoxy-D-manno-octulosonate + 2,3,23-Tetrakis(beta-hydroxymyristoyl)-D-glucosaminyl-1,6-beta-D-glucosamine 1,4-bisphosphate -> CMP + H+ + KDO-lipid IV(A) in the cytosol. 3-deoxy-D-manno-octulosonic acid transferase (EC 2.4.99.12), no gene assigned.
- Sedoheptulose 7-phosphate <-> D-Glycero-D-manno-heptose 7-phosphate in the cytosol. sedoheptulose 7-phosphate isomerase (reversible) (EC 5.3.1.-), no gene assigned.
- ATP + D-Glycero-D-manno-heptose 7-phosphate -> ADP + D-Glycero-D-manno-heptose 1,7-bisphosphate + H+ in the cytosol. D-glycero-D-manno-heptose 7-phosphate kinase (EC 2.7.1.167, 2.7.7.70), no gene assigned.
- D-Glycero-D-manno-heptose 1,7-bisphosphate + H2O -> D-Glycero-D-manno-heptose 1-phosphate + phosphate in the cytosol. D-glycero-D-manno-heptose 1,7-bisphosphate phosphatase (EC 3.1.3.82, 3.1.3.83), encoded by ECP03018673_RS01365.
- ATP + D-Glycero-D-manno-heptose 1-phosphate + H+ -> ADP-D-glycero-D-manno-heptose + Diphosphate in the cytosol. D-glycero-D-manno-hepose 1-phosphate adenyltransferase (EC 2.7.1.167, 2.7.7.70), no gene assigned.
- ADP-D-glycero-D-manno-heptose -> ADP-L-glycero-D-manno-heptose in the cytosol. ADP-D-glycero-D-manno-heptose epimerase (EC 5.1.3.20), encoded by ECP03018673_RS20320.
- dTDP-4-dehydro-6-deoxy-L-mannose(2-) + H+ + NADPH <-> dTDP-L-rhamnose + NADP+ in the cytosol. dTDP-4-dehydrorhamnose reductase, reversible (EC 1.1.1.133), encoded by ECP03018673_RS11585.
- H2O + UDP-3-O-(3-hydroxytetradecanoyl)-N-acetylglucosamine -> Acetate + UDP-3-O-(3-hydroxytetradecanoyl)-D-glucosamine in the cytosol. UDP-3-O-acetylglucosamine deacetylase (EC 3.5.1.108), encoded by ECP03018673_RS00825.
- (R)-3-Hydroxytetradecanoyl-[acyl-carrier protein] + UDP-3-O-(3-hydroxytetradecanoyl)-D-glucosamine -> acyl carrier protein + H+ + UDP-2,3-bis(3-hydroxytetradecanoyl)glucosamine in the cytosol. UDP-3-O-(3-hydroxymyristoyl)glucosamine acyltransferase (EC 2.3.1.191), encoded by ECP03018673_RS01235.
- 2,3-Bis(3-hydroxytetradecanoyl)-beta-D-glucosaminyl 1-phosphate + UDP-2,3-bis(3-hydroxytetradecanoyl)glucosamine -> H+ + Lipid A Disaccharide + UDP in the cytosol. Lipid A disaccaride synthase (EC 2.4.1.182), encoded by ECP03018673_RS01250.
- ATP + Lipid A Disaccharide -> ADP + H+ + 2,3,23-Tetrakis(beta-hydroxymyristoyl)-D-glucosaminyl-1,6-beta-D-glucosamine 1,4-bisphosphate in the cytosol. Tetraacyldisaccharide 4kinase (EC 2.7.1.130), encoded by ECP03018673_RS05005.
- H2O + UDP-2,3-bis(3-hydroxytetradecanoyl)glucosamine -> 2 H+ + 2,3-Bis(3-hydroxytetradecanoyl)-beta-D-glucosaminyl 1-phosphate + UMP in the cytosol. UDP-sugar hydrolase (EC 3.6.1.45), encoded by ECP03018673_RS02780.

Genes: ECP03018673_RS20320, ECP03018673_RS10575, ECP03018673_RS13320, ECP03018673_RS05760, ECP03018673_RS20370, ECP03018673_RS20345, ECP03018673_RS01365, ECP03018673_RS20365, ECP03018673_RS20350, ECP03018673_RS20330, ECP03018673_RS20325, ECP03018673_RS20375, ECP03018673_RS05020, ECP03018673_RS18065, ECP03018673_RS06540, ECP03018673_RS01250, ECP03018673_RS11585, ECP03018673_RS05005, ECP03018673_RS01235, ECP03018673_RS00825, ECP03018673_RS02780

Subsystem: Lipopolysaccharide biosynthesis